Lactobacillus brevis ATCC 367 (Tjmoutinho/Lactobacillus): genome-scale metabolic model of Levilactobacillus brevis ATCC 367
File 387344.15.xml in the GitHub repository Tjmoutinho/Lactobacillus.

The model has 1076 reactions, 1134 metabolites and 517 genes. Metabolites by compartment: cytosol 1033, extracellular 101.
The model file names no subsystems; reactions are grouped by the subsystem or pathway that their identifiers have in BiGG, VMH, KEGG or MetaCyc, so a group may be only a fragment of its pathway.

Subsystems (reactions, genes):
- Reactions with no subsystem: 332, 218
- Transport: 105, 89
- Exchange and demand reactions: 102, 0
- Purine metabolism: 56, 38
- Pyrimidine metabolism: 49, 35
- Glycolysis / Gluconeogenesis: 21, 29
- Fatty acid biosynthesis: 18, 4
- Porphyrin and chlorophyll metabolism: 18, 4
- Pentose phosphate pathway: 16, 22
- Pentose and glucuronate interconversions: 15, 21
- Amino sugar and nucleotide sugar metabolism: 14, 13
- Fatty acid elongation: 13, 2
- Galactose metabolism: 13, 8
- Arginine and proline metabolism: 12, 10
- Nicotinate and nicotinamide metabolism: 12, 9
- Alanine, aspartate and glutamate metabolism: 11, 12
- Pantothenate and CoA biosynthesis: 10, 5
- Glycine, serine and threonine metabolism: 10, 9
- Starch and sucrose metabolism: 9, 10
- Terpenoid backbone biosynthesis: 9, 9
- Glycerophospholipid metabolism: 9, 9
- Ubiquinone and other terpenoid-quinone biosynthesis: 9, 4
- Primary bile acid biosynthesis: 8, 5
- Riboflavin metabolism: 8, 6
- Pyruvate metabolism: 8, 10
- One carbon pool by folate: 8, 5
- Peptidoglycan biosynthesis: 7, 4
- Thiamine metabolism: 7, 8
- Propanoate metabolism: 7, 11
- Anthocyanin biosynthesis: 6, 1
- Glyoxylate and dicarboxylate metabolism: 6, 5
- Glutathione metabolism: 5, 6
- Cysteine and methionine metabolism: 5, 5
- Vitamin B6 metabolism: 5, 2
- Fructose and mannose metabolism: 5, 5
- Benzoate degradation: 4, 4
- Glycerolipid metabolism: 4, 8
- Atrazine degradation: 4, 3
- Valine, leucine and isoleucine degradation: 4, 2
- Retinol metabolism: 4, 5
- alpha-Linolenic acid metabolism: 3, 1
- Taurine and hypotaurine metabolism: 3, 4
- Fatty Acid Degradation: 3, 6
- Histidine metabolism: 3, 3
- Butanoate metabolism: 3, 2
- Lysine biosynthesis: 3, 0
- Streptomycin biosynthesis: 3, 4
- Drug metabolism - cytochrome P450: 3, 4
- D-Glutamine and D-glutamate metabolism: 3, 2
- Methane metabolism: 2, 4
- beta-Alanine metabolism: 2, 3
- Inositol phosphate metabolism: 2, 1
- Phenylalanine metabolism: 2, 2
- Steroid biosynthesis: 2, 1
- Sphingolipid metabolism: 2, 2
- Arachidonic acid metabolism: 2, 1
- Ether lipid metabolism: 2, 1
- Lysine degradation: 2, 1
- Chloroalkane and chloroalkene degradation: 2, 4
- sophoraflavanone G biosynthesis: 2, 2
- Naphthalene degradation: 2, 4
- Carbon fixation in photosynthetic organisms: 2, 2
- D-Alanine metabolism: 2, 2
- Carotenoid biosynthesis: 2, 2
- Tyrosine metabolism: 2, 5
- Folate biosynthesis: 2, 1
- superpathway of chorismate metabolism: 2, 0
- Biosynthesis of siderophore group nonribosomal peptides: 1, 1
- S-adenosyl-L-methionine cycle I: 1, 1
- superpathway of (Kdo)2-lipid A biosynthesis: 1, 1
- (aminomethyl)phosphonate degradation: 1, 1
- Phosphonate and phosphinate metabolism: 1, 1
- 2-deoxy-D-glucose 6-phosphate degradation: 1, 2
- pyruvate fermentation to opines: 1, 1
- L-proline biosynthesis II (from arginine): 1, 3
- poly(ribitol phosphate) wall teichoic acid biosynthesis I (B. subtilis): 1, 1
- fructan biosynthesis: 1, 1
- glycerol degradation I: 1, 2
- citrate lyase activation: 1, 1
- Clavulanic acid biosynthesis: 1, 2
- acetyl-CoA fermentation to butanoate II: 1, 1
- Synthesis and degradation of ketone bodies: 1, 1
- 1,3-propanediol biosynthesis (engineered): 1, 1
- Lipoic acid metabolism: 1, 3
- Selenocompound metabolism: 1, 2
- Flavone and flavonol biosynthesis: 1, 2
- rubber biosynthesis: 1, 1
- Nitrogen metabolism: 1, 1
- heterolactic fermentation: 1, 2
- ATP biosynthesis: 1, 5
- Citrate cycle (TCA cycle): 1, 1
- Lipopolysaccharide biosynthesis: 1, 1
- superpathway of methylglyoxal degradation: 1, 2
- aerobic respiration I (cytochrome c): 1, 1
- dibenzothiophene desulfurization: 1, 1
- Geraniol degradation: 1, 1
- Toluene degradation: 1, 1
- Cyanoamino acid metabolism: 1, 1
- ophiobolin F biosynthesis: 1, 1
- Metabolism of xenobiotics by cytochrome P450: 1, 4
- Ascorbate and aldarate metabolism: 1, 1
- Glycosphingolipid biosynthesis - ganglio series: 1, 1
- Drug metabolism - other enzymes: 1, 1
- C5-Branched dibasic acid metabolism: 1, 1
- sedoheptulose bisphosphate bypass: 1, 2
- pentose phosphate pathway (oxidative branch) I: 1, 1
- Xylene degradation: 1, 1
- superpathway of pentose and pentitol degradation: 1, 1
- glycine betaine biosynthesis IV (from glycine): 1, 0
- L-leucine degradation I: 1, 0
- Sulfur metabolism: 1, 0
- enterobacterial common antigen biosynthesis: 1, 0

Biomass reaction GramPositiveBiomass auto biomass: 41.2914 ATP + 0.00793966 NAD + 0.00793966 NADP + 0.00793966 CoA + 0.00793966 FAD + 0.00793966 Pyridoxal phosphate + 0.00793966 S-Adenosyl-L-methionine + 0.261005 L-Glutamate + 0.00793966 Heme + 0.00793966 Mn2+ + 0.409331 Glycine + 0.00793966 Zn2+ + 0.267561 L-Alanine + 0.0424026 GTP + 0.323695 L-Lysine + 0.148326 L-Aspartate + 0.00793966 GSH + 0.00793966 Sulfate + 0.193398 L-Arginine + 0.0261242 CTP + 0.261005 L-Glutamine + 0.216753 L-Serine + 0.00793966 TPP + 0.00793966 Cu2+ + 0.113498 L-Methionine + 0.0282247 UTP + 0.00793966 Ca2+ + 0.0544956 L-Tryptophan + 0.176189 L-Phenylalanine + 41.257 H+ + 0.11104 L-Tyrosine + 0.056954 L-Cysteine + 0.00793966 Tetrahydrofolate + 0.00793966 Cl- + 0.34746 L-Leucine + 0.0144853 dATP + 0.00793966 Putrescine + 0.0819482 L-Histidine + 0.161028 L-Proline + 0.148326 L-Asparagine + 0.00793966 Co2+ + 0.307716 L-Valine + 0.186842 L-Threonine + 0.00793966 Calomide + 0.00793966 10-Formyltetrahydrofolate + 0.00793966 K+ + 0.00793966 Riboflavin + 0.0123891 dGTP + 0.00793966 Mg + 0.00793966 Spermidine + 0.270429 L-Isoleucine + 0.00793966 5-Methyltetrahydrofolate + 0.0123891 dCTP + 0.0144853 TTP + 0.00793966 Siroheme + 0.00180606 Bactoprenyl diphosphate + 0.00793966 Fe2+ + 0.00793966 fe3 + 0.00180606 tcam + 0.00793966 ACP + 0.00793966 2-Demethylmenaquinone 8 + 0.00793966 Menaquinone 8 + 0.00858713 phosphatidylethanolamine dioctadecanoyl + 0.00858713 Phosphatidylglycerol dioctadecanoyl + 0.00793966 Ubiquinone-8 + 0.00180606 Peptidoglycan polymer (n subunits) + 0.00180606 glycerol teichoic acid (n=45), linked, unsubstituted + 0.00180606 glycerol teichoic acid (n=45), linked, D-ala substituted + 0.00180606 glycerol teichoic acid (n=45), linked, glucose substituted + 0.00858713 Diisoheptadecanoylphosphatidylethanolamine + 0.00858713 Dianteisoheptadecanoylphosphatidylethanolamine + 0.00858713 Diisoheptadecanoylphosphatidylglycerol + 0.00858713 Dianteisoheptadecanoylphosphatidylglycerol + 0.00180606 Stearoyllipoteichoic acid (n=24), linked, unsubstituted + 0.00180606 Isoheptadecanoyllipoteichoic acid (n=24), linked, unsubstituted + 0.00180606 Anteisoheptadecanoyllipoteichoic acid (n=24), linked, unsubstituted + 0.00180606 Stearoyllipoteichoic acid (n=24), linked, glucose substituted + 0.00180606 Isoheptadecanoyllipoteichoic acid (n=24), linked, glucose substituted + 0.00180606 Anteisoheptadecanoyllipoteichoic acid (n=24), linked, glucose substituted + 0.00180606 Stearoyllipoteichoic acid (n=24), linked, N-acetyl-D-glucosamine + 0.00180606 Isoheptadecanoyllipoteichoic acid (n=24), linked, N-acetyl-D-glucosamine + 0.00180606 Anteisoheptadecanoyllipoteichoic acid (n=24), linked, N-acetyl-D-glucosamine + 0.00180606 Stearoyllipoteichoic acid (n=24), linked, D-alanine substituted + 0.00180606 Isoheptadecanoyllipoteichoic acid (n=24), linked, D-alanine substituted + 0.00180606 Anteisoheptadecanoyllipoteichoic acid (n=24), linked, D-alanine substituted + 0.00858713 Stearoylcardiolipin (B. subtilis) + 0.00858713 Isoheptadecanoylcardiolipin (B. subtilis) + 0.00858713 Anteisoheptadecanoylcardiolipin (B. subtilis) + Protein biosynthesis + DNA replication + RNA transcription => 45.354 H2O + 41.257 ADP + 41.2491 Phosphate + 0.184895 PPi + 0.00793966 Dimethylbenzimidazole + 0.00793966 Cobinamide + Biomass + 0.00793966 apo-ACP + 0.00722423 Peptidoglycan polymer (n-1 subunits)